Sphingolipid metabolism in an organism or community that the file does not name
Subsystem of iUL909 (iAMB-RWTH-Aachen/Opol-GSMM), a genome-scale metabolic model of an organism or community that the file does not name. It holds 24 reactions and 12 genes.
The model file names no subsystems; reactions are grouped by the subsystem or pathway that their identifiers have in BiGG, VMH, KEGG or MetaCyc, so a group may be only a fragment of its pathway.

1. Sphingoid base phosphate phosphatase  phytosphingosine 1 phosphate   endoplasmic reticulum (SBPP2er), EC 3.1.3.-
   H2O + Phytosphingosine 1-phosphate → Phosphate + Phytosphingosine  (endoplasmic reticulum)
   Genes: OGAPODRAFT_76440
   Note: PAS_chr3_0597

2. Ceramide 2 synthase  24C   endoplasmic reticular (CERS224er), EC 2.3.1.24, 3.5.1.-
   Phytosphingosine + Tetracosanoyl-CoA → Phytoceramide(C18:C24) + CoA + H+  (endoplasmic reticulum)
   Genes: OGAPODRAFT_15936 or OGAPODRAFT_16270
   Note: PAS_chr1-1_0358 or PAS_chr2-2_0252

3. Alkaline ceramidase  ceramide 2   endoplasmic reticulum (CERASE224er), EC 3.5.1.23
   Phytoceramide(C18:C24) + CoA + H+ → Phytosphingosine + Tetracosanoyl-CoA  (endoplasmic reticulum)
   Genes: OGAPODRAFT_16270
   Note: PAS_chr2-2_0252

4. Ceramide 2 synthase  26C   endoplasmic reticular (CERS226er), EC 2.3.1.24, 3.5.1.-
   Hexacosanoyl-CoA + Phytosphingosine → Phytoceramide(C18:C26) + CoA + H+  (endoplasmic reticulum)
   Genes: OGAPODRAFT_15936 or OGAPODRAFT_16270
   Note: PAS_chr1-1_0358 or PAS_chr2-2_0252

5. Alkaline ceramidase  ceramide 2   endoplasmic reticulum (CERASE226er), EC 3.5.1.23
   Phytoceramide(C18:C26) + CoA + H+ → Hexacosanoyl-CoA + Phytosphingosine  (endoplasmic reticulum)
   Genes: OGAPODRAFT_16270
   Note: PAS_chr2-2_0252

6. Ceramide 1 synthase  26C   endoplasmic reticular (CERS126er), EC 2.3.1.24
   Hexacosanoyl-CoA + Sphinganine → Ceramide-1 (Sphinganine:n-C26:0) + CoA + H+  (endoplasmic reticulum)
   Genes: OGAPODRAFT_15936 or OGAPODRAFT_16270
   Note: PAS_chr1-1_0358 or PAS_chr2-2_0252

7. Alkaline ceramidase  ceramide 1   endoplasmic reticulum (CERASE126er), EC 3.5.1.23
   Ceramide-1 (Sphinganine:n-C26:0) + CoA + H+ → Hexacosanoyl-CoA + Sphinganine  (endoplasmic reticulum)
   Genes: OGAPODRAFT_16270
   Note: PAS_chr2-2_0252

8. Ceramide 1 synthase  24C   endoplasmic reticular (CERS124er), EC 2.3.1.24
   Sphinganine + Tetracosanoyl-CoA → Ceramide-1 (Sphinganine:n-C24:0) + CoA + H+  (endoplasmic reticulum)
   Genes: OGAPODRAFT_15936 or OGAPODRAFT_16270
   Note: PAS_chr1-1_0358 or PAS_chr2-2_0252

9. Alkaline ceramidase  ceramide 1   endoplasmic reticulum (CERASE124er), EC 3.5.1.23
   Ceramide-1 (Sphinganine:n-C24:0) + CoA + H+ → Sphinganine + Tetracosanoyl-CoA  (endoplasmic reticulum)
   Genes: OGAPODRAFT_16270
   Note: PAS_chr2-2_0252

10. Sphingoid base phosphate phosphatase  sphinganine 1 phosphatase   endoplasmic reticulum (SBPP1er), EC 3.1.3.-
   H2O + Sphinganine 1-phosphate → Phosphate + Sphinganine  (endoplasmic reticulum)
   Genes: OGAPODRAFT_76440
   Note: PAS_chr3_0597

11. Serine C palmitoyltransferase (SERPT), EC 2.3.1.50
   H+ + Palmitoyl-CoA + L-Serine → 3-Dehydrosphinganine + CO2 + CoA  (cytosol)
   Genes: OGAPODRAFT_74426 and OGAPODRAFT_16570
   Note: PAS_FragB_0040 and PAS_chr3_0733

12. 3 Dehydrosphinganine reductase (3DSPHR), EC 1.1.1.102
   3-Dehydrosphinganine + H+ + NADPH → NADP + Sphinganine  (cytosol)
   Genes: OGAPODRAFT_97665
   Note: PAS_chr1-4_0149

13. Ceramide 1 synthase  24C (CERS124), EC 2.3.1.24
   Sphinganine + Tetracosanoyl-CoA → Ceramide-1 (Sphinganine:n-C24:0) + CoA + H+  (cytosol)
   Genes: OGAPODRAFT_15936 or OGAPODRAFT_15598
   Note: PAS_chr1-1_0358 or PAS_chr2-2_0193

14. Ceramide 1 synthase  26C (CERS126), EC 2.3.1.24
   Hexacosanoyl-CoA + Sphinganine → Ceramide-1 (Sphinganine:n-C26:0) + CoA + H+  (cytosol)
   Genes: OGAPODRAFT_15936 or OGAPODRAFT_15598
   Note: PAS_chr1-1_0358 or PAS_chr2-2_0193

15. Phytosphingosine synthesis (PSPHS), EC 1.14.18.5
   H+ + NADPH + Oxygen + Sphinganine → H2O + NADP + Phytosphingosine  (cytosol)
   Genes: OGAPODRAFT_16052
   Note: PAS_chr3_0425

16. Ceramide 2 synthase  24C (CERS224), EC 2.3.1.24
   Phytosphingosine + Tetracosanoyl-CoA → Phytoceramide(C18:C24) + CoA + H+  (cytosol)
   Genes: OGAPODRAFT_15936 or OGAPODRAFT_15598
   Note: PAS_chr1-1_0358 or PAS_chr2-2_0193

17. Ceramide 3 synthase  24C (CERS324), EC 1.14.18.6
   Phytoceramide(C18:C24) + H+ + NADPH + Oxygen → Ceramide-3 (Phytosphingosine:n-C24:0OH) + H2O + NADP  (cytosol)
   Genes: OGAPODRAFT_15994
   Note: PAS_chr3_0535

18. Ceramide 2 synthase  26C (CERS226), EC 2.3.1.24
   Hexacosanoyl-CoA + Phytosphingosine → Phytoceramide(C18:C26) + CoA + H+  (cytosol)
   Genes: OGAPODRAFT_15936 or OGAPODRAFT_15598
   Note: PAS_chr1-1_0358 or PAS_chr2-2_0193

19. Ceramide 3 synthase  26C (CERS326), EC 1.14.18.6
   Phytoceramide(C18:C26) + H+ + NADPH + Oxygen → Ceramide-3 (Phytosphingosine:n-C26:0OH) + H2O + NADP  (cytosol)
   Genes: OGAPODRAFT_15994
   Note: PAS_chr3_0535

20. Sphingolipid long chain base kinase  phytosphingosine (SLCBK2), EC 2.7.1.91
   ATP + Phytosphingosine → ADP + H+ + Phytosphingosine 1-phosphate  (cytosol)
   Genes: OGAPODRAFT_90970
   Note: PAS_chr3_0399

21. Phytosphingosine phosphate lyase (PSPHPL), EC 4.1.2.27
   Phytosphingosine 1-phosphate → 2-Hydroxy-hexadecanal + Ethanolamine phosphate  (cytosol)
   Genes: OGAPODRAFT_95083
   Note: PAS_chr4_0598

22. Sphingolipid long chain base kinase  sphinganine (SLCBK1), EC 2.7.1.91
   ATP + Sphinganine → ADP + H+ + Sphinganine 1-phosphate  (cytosol)
   Genes: OGAPODRAFT_90970
   Note: PAS_chr3_0399

23. Sphinganine phosphate lyase (SPHPL), EC 4.1.2.27
   Sphinganine 1-phosphate → Ethanolamine phosphate + Hexadecanal  (cytosol)
   Genes: OGAPODRAFT_95083
   Note: PAS_chr4_0598

24. Sphingomyelin phosphodiesterase (SMPDE), EC 3.1.4.12
   H2O + Sphingomyelin → Average ceramide + Choline phosphate + H+  (cytosol)
   Genes: OGAPODRAFT_40930

Genes: OGAPODRAFT_15994, OGAPODRAFT_15936, OGAPODRAFT_16270, OGAPODRAFT_95083, OGAPODRAFT_76440, OGAPODRAFT_15598, OGAPODRAFT_97665, OGAPODRAFT_16052, OGAPODRAFT_74426, OGAPODRAFT_16570, OGAPODRAFT_90970, OGAPODRAFT_40930